# Biosynthesis of amino acids - Pseudomonas antarctica
KEGG pathway panr01230
Organism: Pseudomonas antarctica (Prokaryotes > Bacteria > other Gammaproteobacteria > Pseudomonas)
Projected from a reference pathway through KEGG orthologs, so not all of it need apply to this organism.
Class: Pathway map

Valine/isoleucine biosynthesis, pyruvate => valine / 2-oxobutanoate => isoleucine (module M00019, complete in this genome)
Step 1: Pyruvate => (S)-2-Acetolactate. (S)-2-Acetolactate + CO2 <=> 2 Pyruvate (R00226, EC 2.2.1.6). Catalysed by acetolactate synthase I/II/III large subunit: A7J50_1626, A7J50_4968; acetolactate synthase I/III small subunit: A7J50_4967.
Step 2: (S)-2-Acetolactate <=> 3-Hydroxy-3-methyl-2-oxobutanoic acid (R05071, EC 1.1.1.86). Catalysed by ketol-acid reductoisomerase: A7J50_4966.
Step 3: 3-Hydroxy-3-methyl-2-oxobutanoic acid => (R)-2,3-Dihydroxy-3-methylbutanoate. (R)-2,3-Dihydroxy-3-methylbutanoate + NADP+ <=> 3-Hydroxy-3-methyl-2-oxobutanoic acid + NADPH + H+ (R04440, EC 1.1.1.86). Catalysed by ketol-acid reductoisomerase: A7J50_4966.
* Alternative to steps 2-3: (S)-2-Acetolactate => (R)-2,3-Dihydroxy-3-methylbutanoate. (R)-2,3-Dihydroxy-3-methylbutanoate + NADP+ <=> (S)-2-Acetolactate + NADPH + H+ (R04439, EC 1.1.1.86). Catalysed by ketol-acid reductoisomerase: A7J50_4966.
Step 4: (R)-2,3-Dihydroxy-3-methylbutanoate => 3-Methyl-2-oxobutanoic acid. (R)-2,3-Dihydroxy-3-methylbutanoate <=> 3-Methyl-2-oxobutanoic acid + H2O (R04441, EC 4.2.1.9). Catalysed by dihydroxy-acid dehydratase: A7J50_5527.
Step 5: 3-Methyl-2-oxobutanoic acid <=> L-Valine. L-Valine + 2-Oxoglutarate <=> 3-Methyl-2-oxobutanoic acid + L-Glutamate (R01214, EC 2.6.1.42). Catalysed by branched-chain amino acid aminotransferase: A7J50_3623.
Step 6: New starting compound: 2-Oxobutanoate => (S)-2-Aceto-2-hydroxybutanoate. Pyruvate + 2-Oxobutanoate <=> (S)-2-Aceto-2-hydroxybutanoate + CO2 (R08648, EC 2.2.1.6). Catalysed by acetolactate synthase I/II/III large subunit: A7J50_1626, A7J50_4968; acetolactate synthase I/III small subunit: A7J50_4967.
Step 7: (S)-2-Aceto-2-hydroxybutanoate <=> (R)-3-Hydroxy-3-methyl-2-oxopentanoate (R05069, EC 1.1.1.86). Catalysed by ketol-acid reductoisomerase: A7J50_4966.
Step 8: (R)-3-Hydroxy-3-methyl-2-oxopentanoate => (R)-2,3-Dihydroxy-3-methylpentanoate. (R)-2,3-Dihydroxy-3-methylpentanoate + NADP+ <=> (R)-3-Hydroxy-3-methyl-2-oxopentanoate + NADPH + H+ (R05068, EC 1.1.1.86). Catalysed by ketol-acid reductoisomerase: A7J50_4966.
Step 9: (R)-2,3-Dihydroxy-3-methylpentanoate => (S)-3-Methyl-2-oxopentanoic acid. (R)-2,3-Dihydroxy-3-methylpentanoate <=> (S)-3-Methyl-2-oxopentanoic acid + H2O (R05070, EC 4.2.1.9). Catalysed by dihydroxy-acid dehydratase: A7J50_5527.
Step 10: (S)-3-Methyl-2-oxopentanoic acid <=> L-Isoleucine. L-Isoleucine + 2-Oxoglutarate <=> (S)-3-Methyl-2-oxopentanoic acid + L-Glutamate (R02199, EC 2.6.1.42). Catalysed by branched-chain amino acid aminotransferase: A7J50_3623.

Lysine biosynthesis, succinyl-DAP pathway, aspartate => lysine (module M00016, complete in this genome)
Step 1: L-Aspartate => 4-Phospho-L-aspartate. ATP + L-Aspartate <=> ADP + 4-Phospho-L-aspartate (R00480, EC 2.7.2.4). Catalysed by aspartate kinase: A7J50_4510.
Step 2: 4-Phospho-L-aspartate => L-Aspartate 4-semialdehyde. L-Aspartate 4-semialdehyde + Orthophosphate + NADP+ <=> 4-Phospho-L-aspartate + NADPH + H+ (R02291, EC 1.2.1.11). Catalysed by aspartate-semialdehyde dehydrogenase: A7J50_3873.
Step 3: L-Aspartate 4-semialdehyde => (2S,4S)-4-Hydroxy-2,3,4,5-tetrahydrodipicolinate. L-Aspartate 4-semialdehyde + Pyruvate <=> (2S,4S)-4-Hydroxy-2,3,4,5-tetrahydrodipicolinate + H2O (R10147, EC 4.3.3.7). Catalysed by 4-hydroxy-tetrahydrodipicolinate synthase: A7J50_1538, A7J50_1601, A7J50_3128.
Step 4: (2S,4S)-4-Hydroxy-2,3,4,5-tetrahydrodipicolinate => 2,3,4,5-Tetrahydrodipicolinate. 2,3,4,5-Tetrahydrodipicolinate + NAD+ + H2O <=> (2S,4S)-4-Hydroxy-2,3,4,5-tetrahydrodipicolinate + NADH + H+ (R04198, EC 1.17.1.8). Catalysed by 4-hydroxy-tetrahydrodipicolinate reductase: A7J50_5013. Alternatively: 2,3,4,5-Tetrahydrodipicolinate + NADP+ + H2O <=> (2S,4S)-4-Hydroxy-2,3,4,5-tetrahydrodipicolinate + NADPH + H+ (R04199, EC 1.17.1.8). Catalysed by 4-hydroxy-tetrahydrodipicolinate reductase: A7J50_5013.
Step 5: 2,3,4,5-Tetrahydrodipicolinate => N-Succinyl-2-L-amino-6-oxoheptanedioate. Succinyl-CoA + 2,3,4,5-Tetrahydrodipicolinate + H2O <=> CoA + N-Succinyl-2-L-amino-6-oxoheptanedioate (R04365, EC 2.3.1.117). Catalysed by 2,3,4,5-tetrahydropyridine-2,6-dicarboxylate N-succinyltransferase: A7J50_1309.
Step 6: N-Succinyl-2-L-amino-6-oxoheptanedioate => N-Succinyl-LL-2,6-diaminoheptanedioate. N-Succinyl-LL-2,6-diaminoheptanedioate + 2-Oxoglutarate <=> N-Succinyl-2-L-amino-6-oxoheptanedioate + L-Glutamate (R04475, EC 2.6.1.17). Catalysed by acetylornithine/N-succinyldiaminopimelate aminotransferase: A7J50_1782, A7J50_5335; N-succinyldiaminopimelate aminotransferase: A7J50_1404.
Step 7: N-Succinyl-LL-2,6-diaminoheptanedioate => LL-2,6-Diaminoheptanedioate. N-Succinyl-LL-2,6-diaminoheptanedioate + H2O <=> Succinate + LL-2,6-Diaminoheptanedioate (R02734, EC 3.5.1.18). Catalysed by succinyl-diaminopimelate desuccinylase: A7J50_1304.
Step 8: LL-2,6-Diaminoheptanedioate <=> meso-2,6-Diaminoheptanedioate (R02735, EC 5.1.1.7). Catalysed by diaminopimelate epimerase: A7J50_2106, A7J50_2540, A7J50_5676.
Step 9: meso-2,6-Diaminoheptanedioate => L-Lysine. meso-2,6-Diaminoheptanedioate <=> L-Lysine + CO2 (R00451, EC 4.1.1.20). Catalysed by diaminopimelate decarboxylase: A7J50_1898, A7J50_5675.

Shikimate pathway, phosphoenolpyruvate + erythrose-4P => chorismate (module M00022, complete in this genome)
Step 1: Phosphoenolpyruvate + D-Erythrose 4-phosphate => 2-Dehydro-3-deoxy-D-arabino-heptonate 7-phosphate. Phosphoenolpyruvate + D-Erythrose 4-phosphate + H2O <=> 2-Dehydro-3-deoxy-D-arabino-heptonate 7-phosphate + Orthophosphate (R01826, EC 2.5.1.54). Catalysed by 3-deoxy-7-phosphoheptulonate synthase: A7J50_1856, A7J50_1873, A7J50_2203.
Step 2: 2-Dehydro-3-deoxy-D-arabino-heptonate 7-phosphate => 3-Dehydroquinate. 2-Dehydro-3-deoxy-D-arabino-heptonate 7-phosphate <=> 3-Dehydroquinate + Orthophosphate (R03083, EC 4.2.3.4). Catalysed by 3-dehydroquinate synthase: A7J50_0401, A7J50_3371.
Step 3: 3-Dehydroquinate => 3-Dehydroshikimate. 3-Dehydroquinate <=> 3-Dehydroshikimate + H2O (R03084, EC 4.2.1.10). Catalysed by 3-dehydroquinate dehydratase II: A7J50_0601, A7J50_3936, A7J50_5079.
Step 4: 3-Dehydroshikimate => Shikimate. Shikimate + NADP+ <=> 3-Dehydroshikimate + NADPH + H+ (R02413, EC 1.1.1.25). Catalysed by shikimate dehydrogenase: A7J50_0025, A7J50_2131.
Step 5: Shikimate => Shikimate 3-phosphate. ATP + Shikimate <=> ADP + Shikimate 3-phosphate (R02412, EC 2.7.1.71). Catalysed by shikimate kinase: A7J50_0400.
Step 6: Shikimate 3-phosphate => 5-O-(1-Carboxyvinyl)-3-phosphoshikimate. Phosphoenolpyruvate + Shikimate 3-phosphate <=> Orthophosphate + 5-O-(1-Carboxyvinyl)-3-phosphoshikimate (R03460, EC 2.5.1.19). Catalysed by 3-phosphoshikimate 1-carboxyvinyltransferase: A7J50_2652; cyclohexadieny/prephenate dehydrogenase / 3-phosphoshikimate 1-carboxyvinyltransferase: A7J50_1804.
Step 7: 5-O-(1-Carboxyvinyl)-3-phosphoshikimate => Chorismate. 5-O-(1-Carboxyvinyl)-3-phosphoshikimate <=> Chorismate + Orthophosphate (R01714, EC 4.2.3.5). Catalysed by chorismate synthase: A7J50_4014.

Histidine biosynthesis, PRPP => histidine (module M00026, complete in this genome)
Step 1: 5-Phospho-alpha-D-ribose 1-diphosphate => 1-(5-Phospho-D-ribosyl)-ATP. 1-(5-Phospho-D-ribosyl)-ATP + Diphosphate <=> ATP + 5-Phospho-alpha-D-ribose 1-diphosphate (R01071, EC 2.4.2.17). Catalysed by ATP phosphoribosyltransferase: A7J50_0899; ATP phosphoribosyltransferase regulatory subunit: A7J50_0511.
Step 2: 1-(5-Phospho-D-ribosyl)-ATP => Phosphoribosyl-AMP. 1-(5-Phospho-D-ribosyl)-ATP + H2O <=> Phosphoribosyl-AMP + Diphosphate (R04035, EC 3.6.1.31). Catalysed by phosphoribosyl-ATP pyrophosphohydrolase: A7J50_0374.
Step 3: Phosphoribosyl-AMP => 5-(5-Phospho-D-ribosylaminoformimino)-1-(5-phosphoribosyl)-imidazole-4-carboxamide. Phosphoribosyl-AMP + H2O <=> 5-(5-Phospho-D-ribosylaminoformimino)-1-(5-phosphoribosyl)-imidazole-4-carboxamide (R04037, EC 3.5.4.19). Catalysed by phosphoribosyl-AMP cyclohydrolase: A7J50_0375, A7J50_5828.
Step 4: 5-(5-Phospho-D-ribosylaminoformimino)-1-(5-phosphoribosyl)-imidazole-4-carboxamide <=> N-(5'-Phospho-D-1'-ribulosylformimino)-5-amino-1-(5''-phospho-D-ribosyl)-4-imidazolecarboxamide (R04640, EC 5.3.1.16). Catalysed by phosphoribosylformimino-5-aminoimidazole carboxamide ribotide isomerase: A7J50_0318.
Step 5: N-(5'-Phospho-D-1'-ribulosylformimino)-5-amino-1-(5''-phospho-D-ribosyl)-4-imidazolecarboxamide => D-erythro-1-(Imidazol-4-yl)glycerol 3-phosphate. N-(5'-Phospho-D-1'-ribulosylformimino)-5-amino-1-(5''-phospho-D-ribosyl)-4-imidazolecarboxamide + L-Glutamine <=> D-erythro-1-(Imidazol-4-yl)glycerol 3-phosphate + 1-(5'-Phosphoribosyl)-5-amino-4-imidazolecarboxamide + L-Glutamate (R04558, EC 4.3.2.10). Catalysed by imidazole glycerol-phosphate synthase subunit HisF: A7J50_0319; imidazole glycerol-phosphate synthase subunit HisH: A7J50_0316.
Step 6: D-erythro-1-(Imidazol-4-yl)glycerol 3-phosphate => 3-(Imidazol-4-yl)-2-oxopropyl phosphate. D-erythro-1-(Imidazol-4-yl)glycerol 3-phosphate <=> 3-(Imidazol-4-yl)-2-oxopropyl phosphate + H2O (R03457, EC 4.2.1.19). Catalysed by imidazoleglycerol-phosphate dehydratase: A7J50_0315.
Step 7: 3-(Imidazol-4-yl)-2-oxopropyl phosphate => L-Histidinol phosphate. L-Histidinol phosphate + 2-Oxoglutarate <=> 3-(Imidazol-4-yl)-2-oxopropyl phosphate + L-Glutamate (R03243, EC 2.6.1.9). Catalysed by histidinol-phosphate aminotransferase: A7J50_0901, A7J50_1803, A7J50_4875.
Step 8: L-Histidinol phosphate => L-Histidinol. Reaction R03013. No gene is listed for this step.
Step 9: L-Histidinol => L-Histidinal. L-Histidinol + NAD+ <=> L-Histidinal + NADH + H+ (R03012, EC 1.1.1.23). Catalysed by histidinol dehydrogenase: A7J50_0900.
Step 10: L-Histidinal => L-Histidine. L-Histidinal + H2O + NAD+ <=> L-Histidine + NADH + H+ (R01163, EC 1.1.1.23). Catalysed by histidinol dehydrogenase: A7J50_0900.

Tryptophan biosynthesis, chorismate => tryptophan (module M00023, complete in this genome)
Step 1: Chorismate => Anthranilate. Chorismate + Ammonia <=> Anthranilate + Pyruvate + H2O (R00985, EC 4.1.3.27). Catalysed by anthranilate synthase component I: A7J50_5286; anthranilate synthase component II: A7J50_5284. Alternatively: Chorismate + L-Glutamine <=> Anthranilate + Pyruvate + L-Glutamate (R00986, EC 4.1.3.27). Catalysed by anthranilate synthase component I: A7J50_5286; anthranilate synthase component II: A7J50_5284.
Step 2: Anthranilate => N-(5-Phospho-D-ribosyl)anthranilate. N-(5-Phospho-D-ribosyl)anthranilate + Diphosphate <=> Anthranilate + 5-Phospho-alpha-D-ribose 1-diphosphate (R01073, EC 2.4.2.18). Catalysed by anthranilate phosphoribosyltransferase: A7J50_5283.
Step 3: N-(5-Phospho-D-ribosyl)anthranilate <=> 1-(2-Carboxyphenylamino)-1-deoxy-D-ribulose 5-phosphate (R03509, EC 5.3.1.24). Catalysed by phosphoribosylanthranilate isomerase: A7J50_3869.
Step 4: 1-(2-Carboxyphenylamino)-1-deoxy-D-ribulose 5-phosphate => Indoleglycerol phosphate. 1-(2-Carboxyphenylamino)-1-deoxy-D-ribulose 5-phosphate <=> Indoleglycerol phosphate + CO2 + H2O (R03508, EC 4.1.1.48). Catalysed by indole-3-glycerol phosphate synthase: A7J50_5282.
Step 5: Indoleglycerol phosphate => L-Tryptophan. L-Serine + Indoleglycerol phosphate <=> L-Tryptophan + D-Glyceraldehyde 3-phosphate + H2O (R02722, EC 4.2.1.20). Catalysed by tryptophan synthase alpha chain: A7J50_0036; tryptophan synthase beta chain: A7J50_0037.

Ornithine biosynthesis, glutamate => ornithine (module M00028, complete in this genome)
Step 1: L-Glutamate => N-Acetyl-L-glutamate. Acetyl-CoA + L-Glutamate <=> CoA + N-Acetyl-L-glutamate (R00259, EC 2.3.1.1). Catalysed by glutamate N-acetyltransferase / amino-acid N-acetyltransferase: A7J50_4701; amino-acid N-acetyltransferase: A7J50_5594; N-acetylglutamate synthase: A7J50_2327.
Step 2: N-Acetyl-L-glutamate => N-Acetyl-L-glutamate 5-phosphate. ATP + N-Acetyl-L-glutamate <=> ADP + N-Acetyl-L-glutamate 5-phosphate (R02649, EC 2.7.2.8). Catalysed by acetylglutamate kinase: A7J50_5721.
Step 3: N-Acetyl-L-glutamate 5-phosphate => N-Acetyl-L-glutamate 5-semialdehyde. N-Acetyl-L-glutamate 5-semialdehyde + Orthophosphate + NADP+ <=> N-Acetyl-L-glutamate 5-phosphate + NADPH + H+ (R03443, EC 1.2.1.38). Catalysed by N-acetyl-gamma-glutamyl-phosphate reductase: A7J50_5272.
Step 4: N-Acetyl-L-glutamate 5-semialdehyde => N-Acetylornithine. N-Acetylornithine + 2-Oxoglutarate <=> N-Acetyl-L-glutamate 5-semialdehyde + L-Glutamate (R02283, EC 2.6.1.11). Catalysed by acetylornithine/N-succinyldiaminopimelate aminotransferase: A7J50_1782, A7J50_5335.
Step 5: N-Acetylornithine => L-Ornithine. N-Acetylornithine + H2O <=> Acetate + L-Ornithine (R00669, EC 3.5.1.16). Catalysed by acetylornithine deacetylase: A7J50_3927, A7J50_5595. Alternatively: N-Acetylornithine + L-Glutamate <=> L-Ornithine + N-Acetyl-L-glutamate (R02282, EC 2.3.1.35). Catalysed by glutamate N-acetyltransferase / amino-acid N-acetyltransferase: A7J50_4701.

Glycolysis, core module involving three-carbon compounds (module M00002, complete in this genome)
Step 1: Glycerone phosphate <=> D-Glyceraldehyde 3-phosphate. D-Glyceraldehyde 3-phosphate <=> Glycerone phosphate (R01015, EC 5.3.1.1). Catalysed by triosephosphate isomerase (TIM): A7J50_2934, A7J50_5003.
Step 2: D-Glyceraldehyde 3-phosphate <=> 3-Phospho-D-glyceroyl phosphate. D-Glyceraldehyde 3-phosphate + Orthophosphate + NAD+ <=> 3-Phospho-D-glyceroyl phosphate + NADH + H+ (R01061, EC 1.2.1.12). Catalysed by glyceraldehyde 3-phosphate dehydrogenase (phosphorylating): A7J50_1691, A7J50_4734.
Step 3: 3-Phospho-D-glyceroyl phosphate <=> 3-Phospho-D-glycerate. ATP + 3-Phospho-D-glycerate <=> ADP + 3-Phospho-D-glyceroyl phosphate (R01512, EC 2.7.2.3). Catalysed by phosphoglycerate kinase: A7J50_5431.
Step 4: 3-Phospho-D-glycerate <=> 2-Phospho-D-glycerate. 2-Phospho-D-glycerate <=> 3-Phospho-D-glycerate (R01518, EC 5.4.2.12). Catalysed by 2,3-bisphosphoglycerate-independent phosphoglycerate mutase: A7J50_0324.
Step 5: 2-Phospho-D-glycerate <=> Phosphoenolpyruvate. 2-Phospho-D-glycerate <=> Phosphoenolpyruvate + H2O (R00658, EC 4.2.1.11). Catalysed by enolase 1/2/3: A7J50_1427.
Step 6: Phosphoenolpyruvate => Pyruvate. ATP + Pyruvate <=> ADP + Phosphoenolpyruvate (R00200, EC 2.7.1.40). Catalysed by pyruvate kinase: A7J50_1928, A7J50_4718.

Threonine biosynthesis, aspartate => homoserine => threonine (module M00018, complete in this genome)
Step 1: L-Aspartate => 4-Phospho-L-aspartate. Reaction R00480 (A7J50_4510), as in step 1 of module M00016.
Step 2: 4-Phospho-L-aspartate => L-Aspartate 4-semialdehyde. Reaction R02291 (A7J50_3873), as in step 2 of module M00016.
Step 3: L-Aspartate 4-semialdehyde => L-Homoserine. L-Homoserine + NAD+ <=> L-Aspartate 4-semialdehyde + NADH + H+ (R01773, EC 1.1.1.3). Catalysed by homoserine dehydrogenase: A7J50_4774. Alternatively: L-Homoserine + NADP+ <=> L-Aspartate 4-semialdehyde + NADPH + H+ (R01775, EC 1.1.1.3). Catalysed by homoserine dehydrogenase: A7J50_4774.
Step 4: L-Homoserine => O-Phospho-L-homoserine. ATP + L-Homoserine <=> ADP + O-Phospho-L-homoserine (R01771, EC 2.7.1.39). Catalysed by homoserine kinase type II: A7J50_0080.
Step 5: O-Phospho-L-homoserine => L-Threonine. O-Phospho-L-homoserine + H2O <=> L-Threonine + Orthophosphate (R01466, EC 4.2.3.1). Catalysed by threonine synthase: A7J50_4773.

Pentose phosphate pathway, non-oxidative phase, fructose-6P => ribose-5P (module M00007, complete in this genome)
Step 1: D-Fructose 6-phosphate + D-Glyceraldehyde 3-phosphate <=> D-Erythrose 4-phosphate + D-Xylulose 5-phosphate (R01067, EC 2.2.1.1). Catalysed by transketolase: A7J50_2356, A7J50_5433.
Step 2: D-Erythrose 4-phosphate + D-Fructose 6-phosphate <=> Sedoheptulose 7-phosphate + D-Glyceraldehyde 3-phosphate. Sedoheptulose 7-phosphate + D-Glyceraldehyde 3-phosphate <=> D-Erythrose 4-phosphate + D-Fructose 6-phosphate (R08575, EC 2.2.1.2). Catalysed by transaldolase: A7J50_1710, A7J50_2258.
Step 3: Sedoheptulose 7-phosphate + D-Glyceraldehyde 3-phosphate <=> D-Ribose 5-phosphate + D-Xylulose 5-phosphate (R01641, EC 2.2.1.1). Catalysed by transketolase: A7J50_2356, A7J50_5433.
Step 4: D-Xylulose 5-phosphate <=> D-Ribulose 5-phosphate. D-Ribulose 5-phosphate <=> D-Xylulose 5-phosphate (R01529, EC 5.1.3.1). Catalysed by ribulose-phosphate 3-epimerase: A7J50_5288.
Step 5: D-Ribulose 5-phosphate <=> D-Ribose 5-phosphate. D-Ribose 5-phosphate <=> D-Ribulose 5-phosphate (R01056, EC 5.3.1.6). Catalysed by ribose 5-phosphate isomerase A: A7J50_5552; ribose 5-phosphate isomerase B: A7J50_2374.

Serine biosynthesis, glycerate-3P => serine (module M00020, complete in this genome)
Step 1: 3-Phospho-D-glycerate <=> 3-Phosphonooxypyruvate. 3-Phospho-D-glycerate + NAD+ <=> 3-Phosphonooxypyruvate + NADH + H+ (R01513, EC 1.1.1.95). Catalysed by D-3-phosphoglycerate dehydrogenase / 2-oxoglutarate reductase: A7J50_5557.
Step 2: 3-Phosphonooxypyruvate <=> O-Phospho-L-serine. O-Phospho-L-serine + 2-Oxoglutarate <=> 3-Phosphonooxypyruvate + L-Glutamate (R04173, EC 2.6.1.52). Catalysed by phosphoserine aminotransferase: A7J50_1801.
Step 3: O-Phospho-L-serine => L-Serine. O-Phospho-L-serine + H2O <=> L-Serine + Orthophosphate (R00582, EC 3.1.3.3). Catalysed by phosphoserine phosphatase: A7J50_0492.

Phenylalanine biosynthesis, chorismate => phenylpyruvate => phenylalanine (module M00024, complete in this genome)
Step 1: Chorismate <=> Prephenate (R01715, EC 5.4.99.5). Catalysed by chorismate mutase: A7J50_0332; chorismate mutase / prephenate dehydratase: A7J50_1802.
Step 2: Prephenate => Phenylpyruvate. Prephenate <=> Phenylpyruvate + H2O + CO2 (R01373, EC 4.2.1.51, 4.2.1.91). Catalysed by cyclohexadienyl dehydratase: A7J50_1636; chorismate mutase / prephenate dehydratase: A7J50_1802.
Step 3: Phenylpyruvate => L-Phenylalanine. L-Phenylalanine + 2-Oxoglutarate <=> Phenylpyruvate + L-Glutamate (R00694, EC 2.6.1.1, 2.6.1.57, 2.6.1.9). Catalysed by aspartate aminotransferase: A7J50_2704; aspartate aminotransferase: A7J50_4141; histidinol-phosphate aminotransferase: A7J50_0901, A7J50_1803, A7J50_4875; aromatic-amino-acid transaminase: A7J50_3887.

Tyrosine biosynthesis, chorismate => arogenate => tyrosine (module M00040, complete in this genome)
Step 1: Chorismate => Prephenate. Reaction R01715 (A7J50_0332, A7J50_1802), as in step 1 of module M00024.
Step 2: Prephenate => L-Arogenate. Oxaloacetate + L-Arogenate <=> L-Aspartate + Prephenate (R01731, EC 2.6.1.57). Catalysed by aromatic-amino-acid transaminase: A7J50_3887.
Step 3: L-Arogenate => L-Tyrosine. L-Arogenate + NAD+ <=> L-Tyrosine + CO2 + NADH + H+ (R00732, EC 1.3.1.43). Catalysed by cyclohexadieny/prephenate dehydrogenase / 3-phosphoshikimate 1-carboxyvinyltransferase: A7J50_1804.

Citrate cycle, first carbon oxidation, oxaloacetate => 2-oxoglutarate (module M00010, complete in this genome)
Step 1: Oxaloacetate + Acetyl-CoA => Citrate. Citrate + CoA <=> Acetyl-CoA + H2O + Oxaloacetate (R00351, EC 2.3.3.1, 2.3.3.5). Catalysed by citrate synthase: A7J50_1949; 2-methylcitrate synthase: A7J50_4331.
Step 2: Citrate => Isocitrate. Citrate <=> cis-Aconitate + H2O (R01325, EC 4.2.1.3). Catalysed by aconitate hydratase: A7J50_1666; aconitate hydratase 2 / 2-methylisocitrate dehydratase: A7J50_3192. Then: Isocitrate <=> cis-Aconitate + H2O (R01900, EC 4.2.1.3). Catalysed by aconitate hydratase: A7J50_1666; aconitate hydratase 2 / 2-methylisocitrate dehydratase: A7J50_3192. Alternatively: Citrate <=> Isocitrate (R01324, EC 4.2.1.3). Catalysed by aconitate hydratase: A7J50_1666; aconitate hydratase 2 / 2-methylisocitrate dehydratase: A7J50_3192.
Step 3: Isocitrate => 2-Oxoglutarate. Isocitrate + NADP+ <=> Oxalosuccinate + NADPH + H+ (R01899, EC 1.1.1.42). Catalysed by isocitrate dehydrogenase: A7J50_3443, A7J50_3444. Then: Oxalosuccinate <=> 2-Oxoglutarate + CO2 (R00268, EC 1.1.1.42). Catalysed by isocitrate dehydrogenase: A7J50_3443, A7J50_3444. Alternatively: Isocitrate + NADP+ <=> 2-Oxoglutarate + CO2 + NADPH + H+ (R00267, EC 1.1.1.42). Catalysed by isocitrate dehydrogenase: A7J50_3443, A7J50_3444.

Proline biosynthesis, glutamate => proline (module M00015, complete in this genome)
Step 1: L-Glutamate => L-Glutamyl 5-phosphate. ATP + L-Glutamate <=> ADP + L-Glutamyl 5-phosphate (R00239, EC 2.7.2.11). Catalysed by glutamate 5-kinase: A7J50_4912.
Step 2: L-Glutamyl 5-phosphate => L-Glutamate 5-semialdehyde. L-Glutamate 5-semialdehyde + Orthophosphate + NADP+ <=> L-Glutamyl 5-phosphate + NADPH + H+ (R03313, EC 1.2.1.41). Catalysed by glutamate-5-semialdehyde dehydrogenase: A7J50_5143.
Step 3: L-Glutamate 5-semialdehyde => (S)-1-Pyrroline-5-carboxylate. L-Glutamate 5-semialdehyde <=> (S)-1-Pyrroline-5-carboxylate + H2O (R03314). Non-enzymatic.
Step 4: (S)-1-Pyrroline-5-carboxylate => L-Proline. L-Proline + NADP+ <=> (S)-1-Pyrroline-5-carboxylate + NADPH + H+ (R01251, EC 1.5.1.2). Catalysed by pyrroline-5-carboxylate reductase: A7J50_5495.

Arginine biosynthesis, ornithine => arginine (module M00844, complete in this genome)
Step 1: Carbamoyl phosphate + L-Ornithine => L-Citrulline. Carbamoyl phosphate + L-Ornithine <=> Orthophosphate + L-Citrulline (R01398, EC 2.1.3.3). Catalysed by ornithine carbamoyltransferase: A7J50_1144, A7J50_4654.
Step 2: L-Citrulline + L-Aspartate => N-(L-Arginino)succinate. ATP + L-Citrulline + L-Aspartate <=> AMP + Diphosphate + N-(L-Arginino)succinate (R01954, EC 6.3.4.5). Catalysed by argininosuccinate synthase: A7J50_1153.
Step 3: N-(L-Arginino)succinate => L-Arginine + Fumarate. N-(L-Arginino)succinate <=> Fumarate + L-Arginine (R01086, EC 4.3.2.1). Catalysed by argininosuccinate lyase: A7J50_4537, A7J50_5666.

Cysteine biosynthesis, serine => cysteine (module M00021, complete in this genome)
Step 1: L-Serine => O-Acetyl-L-serine. L-Serine + Acetyl-CoA <=> O-Acetyl-L-serine + CoA (R00586, EC 2.3.1.30). Catalysed by serine O-acetyltransferase: A7J50_0239, A7J50_4322, A7J50_4838.
Step 2: O-Acetyl-L-serine + Hydrogen sulfide => L-Cysteine. O-Acetyl-L-serine + Hydrogen sulfide <=> L-Cysteine + Acetate (R00897, EC 2.5.1.47). Catalysed by cysteine synthase: A7J50_1469, A7J50_1664, A7J50_4321.

Cysteine biosynthesis, homocysteine + serine => cysteine (module M00338, complete in this genome)
Step 1: L-Serine + L-Homocysteine => L-Cystathionine. L-Serine + L-Homocysteine <=> L-Cystathionine + H2O (R01290, EC 4.2.1.22). Catalysed by cystathionine beta-synthase: A7J50_3129.
Step 2: L-Cystathionine => L-Cysteine. L-Cystathionine + H2O <=> L-Cysteine + Ammonia + 2-Oxobutanoate (R01001, EC 4.4.1.1). Catalysed by cystathionine gamma-lyase: A7J50_3130.

Methionine biosynthesis, aspartate => homoserine => methionine (module M00017, partly present)
Step 1: L-Aspartate => 4-Phospho-L-aspartate. Reaction R00480 (A7J50_4510), as in step 1 of module M00016.
Step 2: 4-Phospho-L-aspartate => L-Aspartate 4-semialdehyde. Reaction R02291 (A7J50_3873), as in step 2 of module M00016.
Step 3: L-Aspartate 4-semialdehyde => L-Homoserine. Reaction R01773 (A7J50_4774), as in step 3 of module M00018. Alternatively: Reaction R01775 (A7J50_4774), as in step 3 of module M00018.
Step 4: L-Homoserine => O-Succinyl-L-homoserine. Succinyl-CoA + L-Homoserine <=> CoA + O-Succinyl-L-homoserine (R01777, EC 2.3.1.46). Catalysed by homoserine O-acetyltransferase/O-succinyltransferase: A7J50_5497.
Step 5: O-Succinyl-L-homoserine => L-Cystathionine. Reaction R03260. No gene is listed for this step.
Step 6: From the product of step 3: L-Homoserine => O-Phospho-L-homoserine. Reaction R01771 (A7J50_0080), as in step 4 of module M00018.
Step 7: O-Phospho-L-homoserine => L-Cystathionine. Reaction R13363. No gene is listed for this step.
Step 8: L-Cystathionine => L-Homocysteine. L-Cystathionine + H2O <=> L-Homocysteine + Ammonia + Pyruvate (R01286, EC 4.4.1.13). Catalysed by cysteine-S-conjugate beta-lyase: A7J50_2710; cysteine-S-conjugate beta-lyase: A7J50_2695.
Step 9: L-Homocysteine => L-Methionine. 5-Methyltetrahydrofolate + L-Homocysteine <=> Tetrahydrofolate + L-Methionine (R00946, EC 2.1.1.13). Catalysed by 5-methyltetrahydrofolate--homocysteine methyltransferase: A7J50_2427. Alternatively: 5-Methyltetrahydropteroyltri-L-glutamate + L-Homocysteine <=> Tetrahydropteroyltri-L-glutamate + L-Methionine (R04405, EC 2.1.1.14). Catalysed by 5-methyltetrahydropteroyltriglutamate--homocysteine methyltransferase: A7J50_2527.

Tyrosine biosynthesis, chorismate => HPP => tyrosine (module M00025, partly present)
Step 1: Chorismate => Prephenate. Reaction R01715 (A7J50_0332, A7J50_1802), as in step 1 of module M00024.
Step 2: Prephenate => 3-(4-Hydroxyphenyl)pyruvate. Prephenate + NAD+ <=> 3-(4-Hydroxyphenyl)pyruvate + CO2 + NADH + H+ (R01728, EC 1.3.1.12). Catalysed by cyclohexadieny/prephenate dehydrogenase / 3-phosphoshikimate 1-carboxyvinyltransferase: A7J50_1804.
Step 3: 3-(4-Hydroxyphenyl)pyruvate => L-Tyrosine. L-Tyrosine + 2-Oxoglutarate <=> 3-(4-Hydroxyphenyl)pyruvate + L-Glutamate (R00734, EC 2.6.1.1, 2.6.1.57, 2.6.1.9). Catalysed by aspartate aminotransferase: A7J50_2704; aspartate aminotransferase: A7J50_4141; histidinol-phosphate aminotransferase: A7J50_0901, A7J50_1803, A7J50_4875; aromatic-amino-acid transaminase: A7J50_3887.

Isoleucine biosynthesis, pyruvate => 2-oxobutanoate (module M00535, partly present)
Step 1: Pyruvate => (R)-2-Methylmalate. Reaction R07399. No gene is listed for this step.
Step 2: (R)-2-Methylmalate => 2-Methylmaleate. (R)-2-Methylmalate <=> 2-Methylmaleate + H2O (R03896, EC 4.2.1.35). Catalysed by 3-isopropylmalate/(R)-2-methylmalate dehydratase large subunit: A7J50_2049, A7J50_3877; 3-isopropylmalate/(R)-2-methylmalate dehydratase small subunit: A7J50_2050, A7J50_3876.
Step 3: 2-Methylmaleate => D-erythro-3-Methylmalate. 2-Methylmaleate + H2O <=> D-erythro-3-Methylmalate (R03898, EC 4.2.1.35). Catalysed by 3-isopropylmalate/(R)-2-methylmalate dehydratase large subunit: A7J50_2049, A7J50_3877; 3-isopropylmalate/(R)-2-methylmalate dehydratase small subunit: A7J50_2050, A7J50_3876.
Step 4: D-erythro-3-Methylmalate => 2-Oxobutanoate. 2-Oxobutanoate + CO2 + NADH + H+ <=> D-erythro-3-Methylmalate + NAD+ (R00994, EC 1.1.1.85). Catalysed by 3-isopropylmalate dehydrogenase: A7J50_3874.

Further reactions
* N-Acetyl-L-citrulline => L-Citrulline. N-Acetyl-L-citrulline + H2O <=> Acetate + L-Citrulline (R09107, EC 3.5.1.16). Catalysed by acetylornithine deacetylase: A7J50_3927, A7J50_5595.
* L-Threonine => 2-Oxobutanoate. L-Threonine <=> 2-Oxobutanoate + Ammonia (R00996, EC 4.3.1.19). Catalysed by threonine dehydratase: A7J50_5551.
* L-Methionine => S-Adenosyl-L-methionine. Orthophosphate + Diphosphate + S-Adenosyl-L-methionine <=> ATP + L-Methionine + H2O (R00177, EC 2.5.1.6). Catalysed by S-adenosylmethionine synthetase: A7J50_5435.
* D-Fructose 1,6-bisphosphate <=> D-Glyceraldehyde 3-phosphate. D-Fructose 1,6-bisphosphate <=> Glycerone phosphate + D-Glyceraldehyde 3-phosphate (R01068, EC 4.1.2.13). Catalysed by fructose-bisphosphate aldolase, class I: A7J50_2932; fructose-bisphosphate aldolase, class II: A7J50_5428.
* L-Arogenate => L-Phenylalanine. L-Arogenate <=> L-Phenylalanine + H2O + CO2 (R00691, EC 4.2.1.51, 4.2.1.91). Catalysed by cyclohexadienyl dehydratase: A7J50_1636; chorismate mutase / prephenate dehydratase: A7J50_1802.
* D-Ribose 5-phosphate => 5-Phospho-alpha-D-ribose 1-diphosphate. ATP + D-Ribose 5-phosphate <=> AMP + 5-Phospho-alpha-D-ribose 1-diphosphate (R01049, EC 2.7.6.1). Catalysed by ribose-phosphate pyrophosphokinase: A7J50_0737.
* L-Aspartate 4-semialdehyde => L-2,4-Diaminobutanoate. L-Glutamate + L-Aspartate 4-semialdehyde <=> 2-Oxoglutarate + L-2,4-Diaminobutanoate (R06977, EC 2.6.1.76). Catalysed by diaminobutyrate-2-oxoglutarate transaminase: A7J50_4056.
* Pyruvate => Oxaloacetate. ATP + Pyruvate + HCO3- <=> ADP + Orthophosphate + Oxaloacetate (R00344, EC 6.4.1.1). Catalysed by pyruvate carboxylase subunit A: A7J50_5806; pyruvate carboxylase subunit B: A7J50_5805.
* 3-Methyl-2-oxobutanoic acid => alpha-Isopropylmalate. alpha-Isopropylmalate + CoA <=> Acetyl-CoA + 3-Methyl-2-oxobutanoic acid + H2O (R01213, EC 2.3.3.13). Catalysed by 2-isopropylmalate synthase: A7J50_4818.
* alpha-Isopropylmalate => (2R,3S)-3-Isopropylmalate. (2R,3S)-3-Isopropylmalate <=> alpha-Isopropylmalate (R10170, EC 4.2.1.33). Catalysed by 3-isopropylmalate/(R)-2-methylmalate dehydratase large subunit: A7J50_2049, A7J50_3877; 3-isopropylmalate/(R)-2-methylmalate dehydratase small subunit: A7J50_2050, A7J50_3876.
* (2R,3S)-3-Isopropylmalate => 4-Methyl-2-oxopentanoate. (2R,3S)-3-Isopropylmalate + NAD+ <=> 4-Methyl-2-oxopentanoate + CO2 + NADH + H+ (R10052, EC 1.1.1.85). Catalysed by 3-isopropylmalate dehydrogenase: A7J50_3874.
* L-Aspartate <=> Oxaloacetate. L-Aspartate + 2-Oxoglutarate <=> Oxaloacetate + L-Glutamate (R00355, EC 2.6.1.1). Catalysed by aspartate aminotransferase: A7J50_2704; aspartate aminotransferase: A7J50_4141.
* L-Aspartate => L-Asparagine. ATP + L-Aspartate + L-Glutamine + H2O <=> AMP + Diphosphate + L-Asparagine + L-Glutamate (R00578, EC 6.3.5.4). Catalysed by asparagine synthase (glutamine-hydrolysing): A7J50_3998.
* L-Glutamate => L-Glutamine. ATP + L-Glutamate + Ammonia <=> ADP + Orthophosphate + L-Glutamine (R00253, EC 6.3.1.2). Catalysed by glutamine synthetase: A7J50_0334, A7J50_1637, A7J50_2166, A7J50_2449, A7J50_5581, A7J50_5583.
* L-Glutamine => L-Glutamate. 2 L-Glutamate + NADP+ <=> L-Glutamine + 2-Oxoglutarate + NADPH + H+ (R00114, EC 1.4.1.13). Catalysed by glutamate synthase (NADPH) large chain: A7J50_0403; glutamate synthase (NADPH) small chain: A7J50_0404.
* L-Threonine <=> Glycine. L-Threonine <=> Glycine + Acetaldehyde (R00751, EC 4.1.2.48). Catalysed by threonine aldolase: A7J50_4512, A7J50_5382.
* Glycine <=> L-Serine. 5,10-Methylenetetrahydrofolate + Glycine + H2O <=> Tetrahydrofolate + L-Serine (R00945, EC 2.1.2.1). Catalysed by glycine hydroxymethyltransferase: A7J50_5054, A7J50_5380.
* L-Serine => Pyruvate. L-Serine <=> Pyruvate + Ammonia (R00220, EC 4.3.1.17, 4.3.1.19). Catalysed by L-serine dehydratase: A7J50_1041, A7J50_4660, A7J50_5405; threonine dehydratase: A7J50_5551.
* L-Ornithine => L-Proline. L-Ornithine <=> L-Proline + Ammonia (R00671, EC 4.3.1.12). Catalysed by ornithine cyclodeaminase: A7J50_3626.
* 2-Oxoglutarate <=> L-Glutamate. L-Alanine + 2-Oxoglutarate <=> Pyruvate + L-Glutamate (R00258, EC 2.6.1.2). Catalysed by alanine-synthesizing transaminase: A7J50_1880.
* (S)-1-Pyrroline-5-carboxylate => L-Proline. L-Proline + NAD+ <=> (S)-1-Pyrroline-5-carboxylate + NADH + H+ (R01248, EC 1.5.1.2). Catalysed by pyrroline-5-carboxylate reductase: A7J50_5495.
* O-Phospho-L-serine => L-Cysteine. O-Phospho-L-serine + Hydrogen sulfide <=> L-Cysteine + Orthophosphate (R07274, EC 2.5.1.47). Catalysed by cysteine synthase: A7J50_1469, A7J50_1664, A7J50_4321.
* L-Phenylalanine => L-Tyrosine. Tetrahydrobiopterin + L-Phenylalanine + Oxygen <=> Dihydrobiopterin + L-Tyrosine + H2O (R01795, EC 1.14.16.1). Catalysed by phenylalanine-4-hydroxylase: A7J50_4139.
* O-Acetyl-L-serine => S-Sulfo-L-cysteine. O-Acetyl-L-serine + Thiosulfate <=> S-Sulfo-L-cysteine + Acetate (R03132, EC 2.5.1.144). Catalysed by S-sulfo-L-cysteine synthase (O-acetyl-L-serine-dependent): A7J50_4189.
* L-Histidinol => L-Histidine. L-Histidinol + 2 NAD+ + H2O <=> L-Histidine + 2 NADH + 2 H+ (R01158, EC 1.1.1.23). Catalysed by histidinol dehydrogenase: A7J50_0900.
* L-Leucine <=> 4-Methyl-2-oxopentanoate. L-Leucine + 2-Oxoglutarate <=> 4-Methyl-2-oxopentanoate + L-Glutamate (R01090, EC 2.6.1.42). Catalysed by branched-chain amino acid aminotransferase: A7J50_3623.

Modules complete in this genome
* Valine/isoleucine biosynthesis, pyruvate => valine / 2-oxobutanoate => isoleucine (M00019)
* Serine biosynthesis, glycerate-3P => serine (M00020)
* Cysteine biosynthesis, serine => cysteine (M00021)
* Shikimate pathway, phosphoenolpyruvate + erythrose-4P => chorismate (M00022)
* Tryptophan biosynthesis, chorismate => tryptophan (M00023)
* Phenylalanine biosynthesis, chorismate => phenylpyruvate => phenylalanine (M00024)
* Histidine biosynthesis, PRPP => histidine (M00026)
* Ornithine biosynthesis, glutamate => ornithine (M00028)
* Tyrosine biosynthesis, chorismate => arogenate => tyrosine (M00040)
* Cysteine biosynthesis, homocysteine + serine => cysteine (M00338)
* Citrate cycle, first carbon oxidation, oxaloacetate => 2-oxoglutarate (M00010)
* Glycolysis, core module involving three-carbon compounds (M00002)
* PRPP biosynthesis, ribose-5P => PRPP (M00005)
* Pentose phosphate pathway, non-oxidative phase, fructose-6P => ribose-5P (M00007)
* Proline biosynthesis, glutamate => proline (M00015)
* Lysine biosynthesis, succinyl-DAP pathway, aspartate => lysine (M00016)
* Threonine biosynthesis, aspartate => homoserine => threonine (M00018)
* Isoleucine biosynthesis, threonine => 2-oxobutanoate => isoleucine (M00570)
* Leucine biosynthesis, 2-oxoisovalerate => 2-oxoisocaproate (M00432)
* Arginine biosynthesis, ornithine => arginine (M00844)
